One subsystem of Abiotrophia defectiva ATCC 49176 (MrKort/sbml-glpk_converter), a genome-scale metabolic model of Abiotrophia defectiva ATCC 49176: 11 reactions and 10 genes.

1. adenylsuccinate lyase, EC 4.3.2.2
   N6-(1,2-Dicarboxyethyl)-AMP ⇌ AMP + Fumarate  (cytosol)
   Genes: 592010.4.peg.1529

2. adenylosuccinate lyase, EC 4.3.2.2
   (S)-2-[5-Amino-1-(5-phospho-D-ribosyl)imidazole-4-carboxamido]succinate ⇌ Fumarate + 5-Amino-1-(5-Phospho-D-ribosyl)imidazole-4-carboxamide  (cytosol)
   Genes: 592010.4.peg.1529

3. phosphoribosylaminoimidazolecarboxamide formyltransferase, EC 2.1.2.3
   5-Amino-1-(5-Phospho-D-ribosyl)imidazole-4-carboxamide + 10-Formyltetrahydrofolate ⇌ 5-Formamido-1-(5-phospho-D-ribosyl)imidazole-4-carboxamide + 5,6,7,8-Tetrahydrofolate  (cytosol)
   Genes: 592010.4.peg.1698

4. IMP cyclohydrolase, EC 3.5.4.10
   H2O + IMP ⇌ 5-Formamido-1-(5-phospho-D-ribosyl)imidazole-4-carboxamide  (cytosol)
   Genes: 592010.4.peg.1697

5. glutamine phosphoribosyldiphosphate amidotransferase, EC 2.4.2.14
   H2O + 5-Phospho-alpha-D-ribose 1-diphosphate + L-glutamine → L-glutamate(1-) + Diphosphate + 5-Phospho-beta-D-ribosylamine  (cytosol)
   Genes: 592010.4.peg.519

6. phosphoribosylglycinamide synthetase, EC 6.3.4.13
   Glycine + ATP + 5-Phospho-beta-D-ribosylamine → H+ + phosphate + ADP + N1-(5-Phospho-D-ribosyl)glycinamide  (cytosol)
   Genes: 592010.4.peg.1810

7. phosphoribosylglycinamide formyltransferase, irreversible, EC 2.1.2.2
   10-Formyltetrahydrofolate + N1-(5-Phospho-D-ribosyl)glycinamide → H+ + 5,6,7,8-Tetrahydrofolate + N2-Formyl-N1-(5-phospho-D-ribosyl)glycinamide  (cytosol)
   Genes: 592010.4.peg.1809

8. phosphoribosylformylglycinamidine synthase, EC 1.1.1.21
   H2O + ATP + L-glutamine + N2-Formyl-N1-(5-phospho-D-ribosyl)glycinamide → H+ + L-glutamate(1-) + phosphate + ADP + 2-(Formamido)-N1-(5-phospho-D-ribosyl)acetamidine  (cytosol)
   Genes: 592010.4.peg.3026

9. phosphoribosylaminoimidazole synthase, EC 6.3.3.1
   ATP + 2-(Formamido)-N1-(5-phospho-D-ribosyl)acetamidine → 2 H+ + phosphate + 5-amino-1-(5-phospho-D-ribosyl)imidazole + ADP  (cytosol)
   Genes: 592010.4.peg.1808

10. Phosphoribosylaminoimidazole carboxylase, EC 4.1.1.21
   5-amino-1-(5-phospho-D-ribosyl)imidazole + ATP + Bicarbonate → H+ + phosphate + 5-amino-1-(5-phospho-D-ribosyl)imidazole-4-carboxylate + ADP  (cytosol)
   Genes: 592010.4.peg.1807

11. phosphoribosylaminoimidazolesuccinocarboxamide synthase, EC 6.3.2.6
   5-amino-1-(5-phospho-D-ribosyl)imidazole-4-carboxylate + ATP + L-aspartate(1-) → H+ + phosphate + ADP + (S)-2-[5-Amino-1-(5-phospho-D-ribosyl)imidazole-4-carboxamido]succinate  (cytosol)
   Genes: 592010.4.peg.19

Genes: 592010.4.peg.1529, 592010.4.peg.1698, 592010.4.peg.1807, 592010.4.peg.1809, 592010.4.peg.519, 592010.4.peg.1697, 592010.4.peg.1810, 592010.4.peg.1808, 592010.4.peg.19, 592010.4.peg.3026

Subsystem: Purine synthesis